AGORA 1.03 Blautia producta DSM 2950: NAD metabolism
Organism: Blautia producta DSM 2950
16 reactions and 14 genes.

1. L-aspartate oxidase (ASPO1), EC 1.4.3.16, 1.4.3.2
   L-aspartate(1-) + H2O + O2 -> Hydrogen peroxide + Ammonium + Oxaloacetate  (cytosol)
   Genes: g.29565.CDS.1685 or g.29565.CDS.1191

2. L-aspartate oxidase (ASPO5), EC 1.5.99
   L-aspartate(1-) + Fumarate -> H+ + Iminoaspartate + Succinate  (cytosol)

3. quinolinate synthase (QULNS), EC 2.5.1.72
   Dihydroxyacetone phosphate + Iminoaspartate -> 2 H2O + phosphate + quinolinate(2-)  (cytosol)
   Genes: g.29565.CDS.1223

4. Nicotinate-Nucleotide Diphosphorylase (Carboxylating) (NNDPR), EC 2.4.2.19
   2 H+ + 5-Phospho-alpha-D-ribose 1-diphosphate + quinolinate(2-) -> CO2 + Nicotinate D-ribonucleotide + Diphosphate  (cytosol)
   Genes: g.29565.CDS.1810

5. Nicotinate-Nucleotide Adenylyltransferase (NNATr), EC 2.7.7.1, 2.7.7.18
   ATP + H+ + Nicotinate D-ribonucleotide -> Deamino-NAD+ + Diphosphate  (cytosol)
   Genes: g.29565.CDS.3685

6. NAD synthase (nh3) (NADS1), EC 6.3.1.5, 6.3.5.1
   ATP + Deamino-NAD+ + Ammonium -> AMP + H+ + NAD+ + Diphosphate  (cytosol)
   Genes: g.29565.CDS.3099

7. NAD Synthase (Glutamine-Hydrolysing) (NADS2), EC 6.3.5.1
   ATP + Deamino-NAD+ + L-glutamine + H2O -> AMP + L-glutamate(1-) + H+ + NAD+ + Diphosphate  (cytosol)
   Genes: g.29565.CDS.3099

8. Nicotinate-nucleotide dimethylbenzimidazole phosphoribosyltransferase (NNDMBRT), EC 2.4.2.21
   5,6-Dimethylbenzimidazole + Nicotinate D-ribonucleotide -> N1-(5-Phospho-alpha-D-ribosyl)-5,6-dimethylbenzimidazole + H+ + Nicotinate  (cytosol)
   Genes: g.29565.CDS.3180

9. NAPRTase (NAPRT), EC 2.4.2.11
   H+ + Nicotinate + 5-Phospho-alpha-D-ribose 1-diphosphate -> Nicotinate D-ribonucleotide + Diphosphate  (cytosol)
   Genes: g.29565.CDS.4689

10. Nicotinate D-Ribonucleotide Phosphohydrolase (NT5C), EC 3.1.3.-, 3.1.3.5
   H2O + Nicotinate D-ribonucleotide -> Nicotinate D-ribonucleoside + phosphate  (cytosol)
   Genes: g.29565.CDS.3865 or g.29565.CDS.5867

11. nucleotide phosphatase (NP1_r), EC 2.4.2.1
   H+ + Nicotinate + alpha-D-Ribose 1-phosphate <-> Nicotinate D-ribonucleoside + phosphate  (cytosol)
   Genes: g.29565.CDS.1405 or g.29565.CDS.5118

12. L-aspartate oxidase (ASPO6), EC 1.4.3.16
   L-aspartate(1-) + O2 -> Hydrogen peroxide + H+ + Iminoaspartate  (cytosol)
   Genes: g.29565.CDS.1685 or g.29565.CDS.1191

13. NAD Kinase (NADK), EC 2.7.1.23
   ATP + NAD+ -> ADP + H+ + NADP+  (cytosol)
   Genes: g.29565.CDS.4564

14. NAD kinase (dTTP) (NADK2), EC 2.7.1.23
   dTTP + NAD+ -> dTDP + H+ + NADP+  (cytosol)
   Genes: g.29565.CDS.4564

15. Purine-Nucleoside Phosphorylase (PNP), EC 2.4.2, 2.4.2.1
   phosphate + N-Ribosylnicotinamide <-> H+ + Nicotinamide + alpha-D-Ribose 1-phosphate  (cytosol)
   Genes: g.29565.CDS.1405 or g.29565.CDS.5118

16. nicotinamidase (NNAM), EC 3.5.1.19
   H2O + Nicotinamide -> Nicotinate + Ammonium  (cytosol)
   Genes: g.29565.CDS.1030

Genes: g.29565.CDS.1685, g.29565.CDS.1191, g.29565.CDS.4564, g.29565.CDS.3099, g.29565.CDS.4689, g.29565.CDS.1030, g.29565.CDS.3685, g.29565.CDS.3180, g.29565.CDS.1810, g.29565.CDS.1405, g.29565.CDS.5118, g.29565.CDS.3865, g.29565.CDS.5867, g.29565.CDS.1223